Arginine and proline metabolism in Escherichia coli FRIK2001
Subsystem of AGORA2 Escherichia coli FRIK2001, a genome-scale metabolic model of Escherichia coli FRIK2001, version 2.01. It holds 45 reactions and 73 genes.

1. 1-Pyrroline-4-hydroxy-2-carboxylate aminohydrolase (decyclizing), EC 3.5.4.22
   1-Pyrroline-4-hydroxy-2-carboxylate + H2O + H+ <=> 2,5-Dioxopentanoate + Ammonium  (cytosol)
   Genes: BD69_RS04970

2. 5-deoxyadenosine nuclosidase
   5-Deoxyadenosine + H2O => 5-deoxyribose + Adenine  (cytosol)

3. Trans-aconitate methyltransferase, EC 2.1.1.144
   trans-Aconitate + S-Adenosyl-L-methionine => E-3-carboxy-2-pentenedioate 6-methyl ester + S-Adenosyl-L-homocysteine  (cytosol)
   Genes: BD69_RS13615 or WP_001286573.1

4. S-Adenosyl-L-methionine:[myelin-basic-protein]-arginine N-omega methyltransferase
   S-Adenosyl-L-methionine + [Myeline basic protein] L-arginine <=> S-Adenosyl-L-homocysteine + H+ + [Myeline basic protein] N(omega)-methyl-L-arginine  (cytosol)
   Genes: WP_000096047.1

5. acetylornithine transaminase, EC 2.6.1.11
   N(2)-acetyl-L-ornithine + 2-Oxoglutarate <=> 2-acetamido-5-oxopentanoate + L-glutamate  (cytosol)
   Genes: 1005479.3.5389_7.peg

6. glutamate 5-kinase, EC 2.7.2.11
   ATP + L-glutamate => ADP + L-Glutamate 5-phosphate  (cytosol)
   Genes: 1005479.3.741.peg

7. Glutamate-5-semialdehyde dehydrogenase, reversible, EC 1.2.1.41
   L-Glutamate 5-phosphate + H+ + NADPH <=> L-Glutamate 5-semialdehyde + NADP+ + phosphate  (cytosol)
   Genes: BD69_RS03760

8. ornithine transacetylase, EC 2.3.1.35
   N(2)-acetyl-L-ornithine + L-glutamate <=> N-acetyl-L-glutamate(2-) + Ornithine  (cytosol)
   Genes: 1005479.3.5388.peg

9. acetylglutamate kinase, EC 2.7.2.8
   N-acetyl-L-glutamate(2-) + ATP => N-acetyl-L-gamma-glutamyl phosphate(3-) + ADP  (cytosol)
   Genes: (BD69_RS28065 or WP_001295507.1) or (BD69_RS28065 or WP_001295507.1)

10. L-Arginine:glycine amidinotransferase
   4-Aminobutanoate + L-arginine <=> 4-Guanidinobutanoate + Ornithine  (cytosol)
   Genes: BD69_RS07355 or BD69_RS28005 or BD69_RS02410 or BD69_RS19870

11. 4-Guanidinobutanoate amidinohydrolase
   4-Guanidinobutanoate + H2O <=> 4-Aminobutanoate + Urea  (cytosol)
   Genes: WP_001301830.1 or BD69_RS04560

12. urease, EC 3.5.1.5
   H2O + 2 H+ + Urea => CO2 + 2 Ammonium  (cytosol)
   Genes: (BD69_RS09415 and BD69_RS09410 and BD69_RS09420) or ((WP_001021389.1 or BD69_RS09435) and (WP_000966485.1 or BD69_RS09425) and BD69_RS09405 and (WP_001142971.1 or BD69_RS09430))

13. Adenosylmethionine Decarboxylase, EC 4.1.1.50
   S-Adenosyl-L-methionine + H+ => S-Adenosylmethioninamine + CO2  (cytosol)
   Genes: BD69_RS03000

14. allophanate hydrolase, EC 3.5.1.54
   Allophanate + H2O + 3 H+ => 2 CO2 + 2 Ammonium  (cytosol)
   Genes: BD69_RS06410 and BD69_RS06405

15. amidase, EC 3.5.1.4
   4-Guanidinobutanamide + H2O => 4-Guanidinobutanoate + Ammonium  (cytosol)
   Genes: BD69_RS03640

16. amidase, EC 3.5.1.4
   H2O + 2-Phenylacetamide => Ammonium + phenylacetate  (cytosol)
   Genes: BD69_RS03640

17. amidase, EC 3.5.1.4
   Acetamide + H2O => Acetate + Ammonium  (cytosol)
   Genes: BD69_RS03640

18. amidase, EC 3.5.1.4
   Acrylamide + H2O => acrylate + Ammonium  (cytosol)
   Genes: BD69_RS03640

19. arginine decarboxylase, EC 4.1.1.19
   L-arginine + H+ => agmatinium(2+) + CO2  (cytosol)
   Genes: BD69_RS00895 or BD69_RS22390 or (WP_001295380.1 or WP_000978640.1)

20. agmatinase, EC 3.5.3.11
   agmatinium(2+) + H2O => Putrescine + Urea  (cytosol)
   Genes: WP_000105566.1 or BD69_RS22380

21. Spermidine:putrescine 4-aminobutyltransferase
   Putrescine + Spermidine <=> trimethylenediaminium + Homospermidine  (cytosol)
   Genes: BD69_RS27960 or WP_001301705.1

22. Putrescine:putrescine 4-aminobutyltransferase (ammonia-forming)
   2 Putrescine <=> Homospermidine + Ammonium  (cytosol)
   Genes: BD69_RS27960 or WP_001301705.1

23. Putrescine Transaminase, EC 2.6.1.29
   2-Oxoglutarate + Putrescine => 4-Aminobutanal + L-glutamate  (cytosol)
   Genes: BD69_RS23095 or WP_001303670.1

24. Arginine racemase
   L-arginine <=> D-arginine  (cytosol)
   Genes: BD69_RS27415 or BD69_RS19280

25. Arginine succinyltransferase, EC 2.3.1.109
   L-arginine + Succinyl-CoA => CoA + H+ + N2-Succinyl-L-arginine  (cytosol)
   Genes: WP_000989419.1 or BD69_RS15150

26. Succinylarginine dihydrolase, EC 2.6.1.69
   2 H2O + 2 H+ + N2-Succinyl-L-arginine => CO2 + 2 Ammonium + N2-Succinyl-L-ornithine  (cytosol)
   Genes: WP_000995025.1 or BD69_RS15140

27. Succinylornithine transaminase, EC 2.6.1.81
   2-Oxoglutarate + N2-Succinyl-L-ornithine => L-glutamate + N2-Succinyl-L-glutamate 5-semialdehyde  (cytosol)
   Genes: BD69_RS15155

28. Succinylglutamic semialdehyde dehydrogenase, EC 1.2.1.71
   H2O + NAD+ + N2-Succinyl-L-glutamate 5-semialdehyde => 2 H+ + NADH + N2-Succinyl-L-glutamate  (cytosol)
   Genes: BD69_RS15145

29. Succinylglutamate desuccinylase, EC 3.5.1.96
   H2O + N2-Succinyl-L-glutamate => L-glutamate + Succinate  (cytosol)
   Genes: (BD69_RS15135 or WP_000368529.1) or (WP_000368529.1 or BD69_RS15135)

30. Carbamate kinase
   ATP + CO2 + Ammonium => ADP + Carbamoyl phosphate + 2 H+  (cytosol)
   Genes: WP_000661633.1 or WP_000038002.1 or WP_000855395.1 or BD69_RS05550 or BD69_RS04470

31. N-acetylornithine carbamoyltransferase, EC 2.1.3.9
   N(2)-acetyl-L-ornithine + Carbamoyl phosphate => N-Acetyl-L-citrulline + phosphate  (cytosol)
   Genes: WP_000098609.1 or BD69_RS19875 or BD69_RS22370 or WP_000087269.1

32. Creatinine iminohydrolase
   creatinine + H2O + H+ <=> N-Methylhydantoin + Ammonium  (cytosol)
   Genes: BD69_RS12530 or WP_001176295.1

33. L-Erythro-4-Hydroxyglutamate:2-Oxoglutarate Aminotransferase, EC 2.6.1.1
   2-Oxoglutarate + erythro-4-hydroxy-L-glutamate(1-) => 4-hydroxy-2-oxoglutarate(2-) + L-glutamate  (cytosol)
   Genes: BD69_RS08120

34. 2-dehydro-3-deoxy-phosphogluconate aldolase, EC 4.1.2.14
   4-hydroxy-2-oxoglutarate(2-) <=> glyoxylate + Pyruvate  (cytosol)
   Genes: (BD69_RS15715 and BD69_RS15715) or BD69_RS15715

35. gamma-glutamyl-gamma aminobutyric acid dehydrogenase, EC 1.2.1.-
   gamma-glutamyl-gamma-butyraldehyde + H2O + NADP+ <=> gamma-glutamyl-gamma aminobutyric acid + 2 H+ + NADPH  (cytosol)
   Genes: BD69_RS12675 or (WP_000799956.1 or BD69_RS24805)

36. Gamma-glutamyl-gamma aminobutyric acid dehydrogenase, NAD, EC 1.2.1.-
   gamma-glutamyl-gamma-butyraldehyde + H2O + NAD+ <=> gamma-glutamyl-gamma aminobutyric acid + 2 H+ + NADH  (cytosol)
   Genes: BD69_RS12675 or (BD69_RS24805 or WP_000799956.1)

37. methylthioadenosine nucleosidase, EC 3.2.2.16
   5-Methylthioadenosine + H2O => 5-Methylthio-D-ribose + Adenine  (cytosol)
   Genes: BD69_RS03200 and BD69_RS03200

38. L-ProlineNADP+ 5-oxidoreductase, EC 1.5.1.2
   NADP+ + L-proline <=> 1-Pyrroline-5-carboxylate + 2 H+ + NADPH  (cytosol)
   Genes: BD69_RS04805 or WP_001301911.1

39. L-ProlineNAD+ 5-Oxidoreductase, EC 1.5.1.2, 1.5.99.8
   NAD+ + L-proline => 1-Pyrroline-5-carboxylate + 2 H+ + NADH  (cytosol)
   Genes: WP_001301911.1 or BD69_RS04805

40. Proline Dehydrogenase, EC 1.5.-.-, 1.5.99.8
   FAD + L-proline => 1-Pyrroline-5-carboxylate + FADH2 + H+  (cytosol)
   Genes: BD69_RS09090

41. Proline dehydrogenase (trans-4-Hydroxy-L-proline), EC 1.5.99.8
   trans-4-hydroxy-L-proline + FAD <=> L-1-Pyrroline-3-hydroxy-5-carboxylate + FADH2 + H+  (cytosol)
   Genes: BD69_RS09090

42. Glutathionylspermidine amidase, EC 3.5.1.78
   Glutathionylspermidine + H2O => Reduced glutathione + Spermidine  (cytosol)
   Genes: BD69_RS22665

43. Glutathionylspermidine synthetase, EC 6.3.1.8
   ATP + Reduced glutathione + Spermidine => ADP + Glutathionylspermidine + H+ + phosphate  (cytosol)
   Genes: BD69_RS22665

44. Spermidine acetyltransferase, EC 2.3.1.57
   Acetyl-CoA + Spermidine => N(1)-acetylspermidinium(2+) + CoA + H+  (cytosol)
   Genes: BD69_RS14300 or WP_001138581.1

45. Spermidine acetyltransferase (N8), EC 2.3.1.57, 2.6.1.29
   Acetyl-CoA + Spermidine => CoA + H+ + N(8)-acetylspermidinium(2+)  (cytosol)
   Genes: WP_001138581.1 or BD69_RS14300